Sulfur metabolism - Serratia sp. UGAL515B_01
KEGG pathway seru00920
Organism: Serratia sp. UGAL515B_01 (Prokaryotes > Bacteria > Enterobacteria > Serratia)
Projected from a reference pathway through KEGG orthologs, so not all of it need apply to this organism.
Only part of this genome's gene assignments is listed here.
Class: Metabolism > Energy metabolism

[Cysteine biosynthesis, serine => cysteine (module M00021, complete in this genome)]
(1) L-Serine => O-Acetyl-L-serine. L-Serine + Acetyl-CoA <=> O-Acetyl-L-serine + CoA (R00586, EC 2.3.1.30). Catalysed by serine O-acetyltransferase: cysE (OK023_18005).
(2) O-Acetyl-L-serine + Hydrogen sulfide => L-Cysteine. O-Acetyl-L-serine + Hydrogen sulfide <=> L-Cysteine + Acetate (R00897, EC 2.5.1.47). Catalysed by cysteine synthase: cysK (OK023_10765).

[Assimilatory sulfate reduction, sulfate => H2S (module M00176, partly present)]
(1) Sulfate <=> Adenylyl sulfate. ATP + Sulfate <=> Diphosphate + Adenylyl sulfate (R00529, EC 2.7.7.4). Catalysed by sulfate adenylyltransferase subunit 1: cysN (OK023_13735); sulfate adenylyltransferase subunit 2: cysD (OK023_13730).
(2) Adenylyl sulfate => 3'-Phosphoadenylyl sulfate. Reaction R00509.
(3) 3'-Phosphoadenylyl sulfate => Sulfite. Thioredoxin + 3'-Phosphoadenylyl sulfate <=> Thioredoxin disulfide + Sulfite + Adenosine 3',5'-bisphosphate (R02021, EC 1.8.4.8). Catalysed by phosphoadenosine phosphosulfate reductase: cysH (OK023_13915).
(4) Sulfite <=> Hydrogen sulfide. Hydrogen sulfide + 3 NADP+ + 3 H2O <=> Sulfite + 3 NADPH + 3 H+ (R00858, EC 1.8.1.2). Catalysed by sulfite reductase (NADPH) flavoprotein alpha-component: cysJ (OK023_13925); sulfite reductase (NADPH) hemoprotein beta-component: cysI (OK023_13920).

[Further reactions]
3'-Phosphoadenylyl sulfate => Adenylyl sulfate. 3'-Phosphoadenylyl sulfate + H2O <=> Adenylyl sulfate + Orthophosphate (R00508, EC 3.1.3.7). Catalysed by 3'(2'), 5'-bisphosphate nucleotidase: cysQ (OK023_00830).
O-Succinyl-L-homoserine + Hydrogen sulfide => Succinate + L-Homocysteine. O-Succinyl-L-homoserine + Hydrogen sulfide <=> L-Homocysteine + Succinate (R01288, EC 2.5.1.48). Catalysed by cystathionine gamma-synthase: metB (OK023_16940).
Thiosulfate => Sulfite. Thiosulfate + Cyanide ion <=> Sulfite + Thiocyanate (R01931, EC 2.8.1.1). Catalysed by thiosulfate sulfurtransferase: glpE (OK023_16515).
Alkanesulfonate => Sulfite. Alkanesulfonate + Reduced FMN + Oxygen <=> Aldehyde + FMN + Sulfite + H2O (R07210, EC 1.14.14.5). Catalysed by alkanesulfonate monooxygenase: ssuD (OK023_06050).
Methanesulfonic acid => Sulfite. Methanesulfonic acid + Reduced FMN + Oxygen <=> FMN + Sulfite + H2O + Formaldehyde (R10206, EC 1.14.14.34, 1.14.14.5). Catalysed by alkanesulfonate monooxygenase: ssuD.

[Other genes on the map]
cysT (OK023_10800): sulfate/thiosulfate transport system permease protein [K02046]
OK023_10805: sulfate ABC transporter substrate-binding protein [K02048]
ssuB (OK023_06040): sulfonate transport system ATP-binding protein [K15555; EC 7.6.2.14]
OK023_17035: sulfate ABC transporter substrate-binding protein [K23163]

[Modules complete in this genome]
Cysteine biosynthesis, serine => cysteine (M00021)
